One subsystem of bin_134 (David-Lee86/min-com-choc), a genome-scale metabolic model of an organism or community that the file does not name: 4 reactions and 6 genes.

- palmitoyl-CoA + L-serine + H+ -> 3-dehydrosphinganine + CO2 + CoA in the cytosol. Palmitoyl-CoA:L-serine C-palmitoyltransferase (decarboxylating), encoded by bin_134_contig287_1526_3202_+.
- 3-dehydrosphinganine + NADPH + H+ -> sphinganine + NADP+ in the cytosol. Sphinganine:NADP+ 3-oxidoreductase, no gene assigned.
- an acyl-CoA + sphinganine -> a dihydroceramide + CoA + H+ in the cytosol. RXN-7792, encoded by (bin_134_contig114_2_208_-) or (bin_134_contig114_159_719_-).
- a dihydroceramide + dioxygen + 2 a ferrocytochrome b5 + 2 H+ -> a sphingosine ceramide + 2 a ferricytochrome b5 + 2 H2O in the cytosol. RXN-16332, encoded by (bin_134_contig110_4988_5125_-) or (bin_134_contig60_6545_6847_-) or (bin_134_contig110_5606_6289_-).

Genes: bin_134_contig114_2_208_-, bin_134_contig114_159_719_-, bin_134_contig110_4988_5125_-, bin_134_contig60_6545_6847_-, bin_134_contig110_5606_6289_-, bin_134_contig287_1526_3202_+

Subsystem: ceramide de novo biosynthesis